Path2Models BMID000000142526: Lipoic acid metabolism
Organism: Streptococcus agalactiae serotype Ia (strain GD201008-001)
2 reactions and 2 genes.
The model assigns no subsystems; reactions are grouped by the KEGG pathway of their KEGG reaction, so a group may be only a fragment of its pathway. Arrows are two-way because the pipeline did not curate directions.

1. R07771, EC 2.7.7.63
   AMP + a [lipoyl-carrier protein] N6-lipoyl-L-lysine ⇌ lipoyl-AMP(1-) + apoprotein  (intracellular)
   Genes: A964_0885 or A964_1031

2. ATP:lipoate adenylyltransferase, EC 2.7.7.63
   H(+) + lipoate + ATP ⇌ diphosphate(3-) + lipoyl-AMP(1-)  (intracellular)
   Genes: A964_0885 or A964_1031

Genes: A964_0885, A964_1031